Bacterial chemotaxis - Pseudoalteromonas sp. APM04
KEGG pathway psad02030
Organism: Pseudoalteromonas sp. APM04 (Prokaryotes > Bacteria > other Gammaproteobacteria > Pseudoalteromonas)
Genes are placed on KEGG's reference pathway by orthology. The organism may not use every step.
Only part of this genome's gene assignments is listed here.
Class: Cellular Processes > Cell motility

Genes
- fliM (MTP24_04425): flagellar motor switch protein FliM [K02416]
